A KEGG organism pathway
Organism: Pseudoalteromonas luteoviolacea (Prokaryotes > Bacteria > other Gammaproteobacteria > Pseudoalteromonas)
Derived from the reference map by orthology, which does not show that the pathway is active here.

Reaction sequence 1
Step 1: Acetyl-[acyl-carrier protein] + Malonyl-[acyl-carrier protein] => Acetoacetyl-[acp]. Acetyl-[acyl-carrier protein] + Malonyl-[acyl-carrier protein] <=> Acetoacetyl-[acp] + CO2 + Acyl-carrier protein (R04355, EC 2.3.1.179, 2.3.1.41). Catalysed by 3-oxoacyl-[acyl-carrier-protein] synthase I: S4054249_00665, S4054249_08645; 3-oxoacyl-[acyl-carrier-protein] synthase II: S4054249_13820, S4054249_14440.
Step 2: Acetoacetyl-[acp] => (3R)-3-Hydroxybutanoyl-[acyl-carrier protein]. (3R)-3-Hydroxybutanoyl-[acyl-carrier protein] + NADP+ <=> Acetoacetyl-[acp] + NADPH + H+ (R04533, EC 1.1.1.100). Catalysed by 3-oxoacyl-[acyl-carrier protein] reductase: S4054249_06250, fabG (S4054249_13755), S4054249_13800, fabG (S4054249_13870), fabG (S4054249_14450).
Step 3: (3R)-3-Hydroxybutanoyl-[acyl-carrier protein] => But-2-enoyl-[acyl-carrier protein]. (3R)-3-Hydroxybutanoyl-[acyl-carrier protein] <=> But-2-enoyl-[acyl-carrier protein] + H2O (R04428, EC 4.2.1.59). Catalysed by 3-hydroxyacyl-[acyl-carrier protein] dehydratase / trans-2-decenoyl-[acyl-carrier protein] isomerase: S4054249_11050; 3-hydroxyacyl-[acyl-carrier-protein] dehydratase: S4054249_06670, S4054249_13805.
Step 4: But-2-enoyl-[acyl-carrier protein] => Butyryl-[acp]. Butyryl-[acp] + NAD+ <=> But-2-enoyl-[acyl-carrier protein] + NADH + H+ (R04429, EC 1.3.1.9). Catalysed by enoyl-[acyl-carrier protein] reductase I: S4054249_25120; enoyl-[acyl-carrier protein] reductase / trans-2-enoyl-CoA reductase (NAD+): S4054249_04980. Alternatively: Butyryl-[acp] + NADP+ <=> But-2-enoyl-[acyl-carrier protein] + NADPH + H+ (R04430, EC 1.3.1.10). Catalysed by enoyl-[acyl-carrier protein] reductase I: S4054249_25120.
Step 5: Butyryl-[acp] + Malonyl-[acyl-carrier protein] => 3-Oxohexanoyl-[acp]. Butyryl-[acp] + Malonyl-[acyl-carrier protein] <=> 3-Oxohexanoyl-[acp] + CO2 + Acyl-carrier protein (R04952, EC 2.3.1.179, 2.3.1.41). Catalysed by 3-oxoacyl-[acyl-carrier-protein] synthase I: S4054249_00665, S4054249_08645; 3-oxoacyl-[acyl-carrier-protein] synthase II: S4054249_13820, S4054249_14440.
Step 6: 3-Oxohexanoyl-[acp] => (3R)-3-Hydroxyhexanoyl-[acyl-carrier protein]. (3R)-3-Hydroxyhexanoyl-[acyl-carrier protein] + NADP+ <=> 3-Oxohexanoyl-[acp] + NADPH + H+ (R04953, EC 1.1.1.100). Catalysed by 3-oxoacyl-[acyl-carrier protein] reductase: S4054249_06250, fabG, S4054249_13800.
Step 7: (3R)-3-Hydroxyhexanoyl-[acyl-carrier protein] => trans-Hex-2-enoyl-[acp]. (3R)-3-Hydroxyhexanoyl-[acyl-carrier protein] <=> trans-Hex-2-enoyl-[acp] + H2O (R04954, EC 4.2.1.59). Catalysed by 3-hydroxyacyl-[acyl-carrier protein] dehydratase / trans-2-decenoyl-[acyl-carrier protein] isomerase: S4054249_11050; 3-hydroxyacyl-[acyl-carrier-protein] dehydratase: S4054249_06670, S4054249_13805.
Step 8: trans-Hex-2-enoyl-[acp] => Hexanoyl-[acp]. Hexanoyl-[acp] + NAD+ <=> trans-Hex-2-enoyl-[acp] + NADH + H+ (R04955, EC 1.3.1.9). Catalysed by enoyl-[acyl-carrier protein] reductase I: S4054249_25120; enoyl-[acyl-carrier protein] reductase / trans-2-enoyl-CoA reductase (NAD+): S4054249_04980. Alternatively: Hexanoyl-[acp] + NADP+ <=> trans-Hex-2-enoyl-[acp] + NADPH + H+ (R04956, EC 1.3.1.10). Catalysed by enoyl-[acyl-carrier protein] reductase I: S4054249_25120.
Step 9: Hexanoyl-[acp] + Malonyl-[acyl-carrier protein] => 3-Oxooctanoyl-[acp]. Hexanoyl-[acp] + Malonyl-[acyl-carrier protein] <=> 3-Oxooctanoyl-[acp] + CO2 + Acyl-carrier protein (R04957, EC 2.3.1.179, 2.3.1.41). Catalysed by 3-oxoacyl-[acyl-carrier-protein] synthase I: S4054249_00665, S4054249_08645; 3-oxoacyl-[acyl-carrier-protein] synthase II: S4054249_13820, S4054249_14440.
Step 10: 3-Oxooctanoyl-[acp] => (3R)-3-Hydroxyoctanoyl-[acyl-carrier protein]. (3R)-3-Hydroxyoctanoyl-[acyl-carrier protein] + NADP+ <=> 3-Oxooctanoyl-[acp] + NADPH + H+ (R04536, EC 1.1.1.100). Catalysed by 3-oxoacyl-[acyl-carrier protein] reductase: S4054249_06250, fabG, S4054249_13800.
Step 11: (3R)-3-Hydroxyoctanoyl-[acyl-carrier protein] => trans-Oct-2-enoyl-[acp]. (3R)-3-Hydroxyoctanoyl-[acyl-carrier protein] <=> trans-Oct-2-enoyl-[acp] + H2O (R04537, EC 4.2.1.59). Catalysed by 3-hydroxyacyl-[acyl-carrier protein] dehydratase / trans-2-decenoyl-[acyl-carrier protein] isomerase: S4054249_11050; 3-hydroxyacyl-[acyl-carrier-protein] dehydratase: S4054249_06670, S4054249_13805.
Step 12: trans-Oct-2-enoyl-[acp] => Octanoyl-[acp]. Octanoyl-[acp] + NAD+ <=> trans-Oct-2-enoyl-[acp] + NADH + H+ (R04958, EC 1.3.1.9). Catalysed by enoyl-[acyl-carrier protein] reductase I: S4054249_25120; enoyl-[acyl-carrier protein] reductase / trans-2-enoyl-CoA reductase (NAD+): S4054249_04980. Alternatively: Octanoyl-[acp] + NADP+ <=> trans-Oct-2-enoyl-[acp] + NADPH + H+ (R04959, EC 1.3.1.10). Catalysed by enoyl-[acyl-carrier protein] reductase I: S4054249_25120.
Step 13: Octanoyl-[acp] + Malonyl-[acyl-carrier protein] => 3-Oxodecanoyl-[acp]. Octanoyl-[acp] + Malonyl-[acyl-carrier protein] <=> 3-Oxodecanoyl-[acp] + CO2 + Acyl-carrier protein (R04960, EC 2.3.1.179, 2.3.1.41). Catalysed by 3-oxoacyl-[acyl-carrier-protein] synthase I: S4054249_00665, S4054249_08645; 3-oxoacyl-[acyl-carrier-protein] synthase II: S4054249_13820, S4054249_14440.
Step 14: 3-Oxodecanoyl-[acp] => (3R)-3-Hydroxydecanoyl-[acyl-carrier protein]. (3R)-3-Hydroxydecanoyl-[acyl-carrier protein] + NADP+ <=> 3-Oxodecanoyl-[acp] + NADPH (R04534, EC 1.1.1.100). Catalysed by 3-oxoacyl-[acyl-carrier protein] reductase: S4054249_06250, fabG, S4054249_13800.
Step 15: (3R)-3-Hydroxydecanoyl-[acyl-carrier protein] => trans-Dec-2-enoyl-[acp]. (3R)-3-Hydroxydecanoyl-[acyl-carrier protein] <=> trans-Dec-2-enoyl-[acp] + H2O (R04535, EC 4.2.1.59). Catalysed by 3-hydroxyacyl-[acyl-carrier protein] dehydratase / trans-2-decenoyl-[acyl-carrier protein] isomerase: S4054249_11050; 3-hydroxyacyl-[acyl-carrier-protein] dehydratase: S4054249_06670, S4054249_13805.
Step 16: trans-Dec-2-enoyl-[acp] => Decanoyl-[acp]. Decanoyl-[acp] + NAD+ <=> trans-Dec-2-enoyl-[acp] + NADH + H+ (R04961, EC 1.3.1.9). Catalysed by enoyl-[acyl-carrier protein] reductase I: S4054249_25120; enoyl-[acyl-carrier protein] reductase / trans-2-enoyl-CoA reductase (NAD+): S4054249_04980. Alternatively: Decanoyl-[acp] + NADP+ <=> trans-Dec-2-enoyl-[acp] + NADPH + H+ (R04962, EC 1.3.1.10). Catalysed by enoyl-[acyl-carrier protein] reductase I: S4054249_25120.
Step 17: Decanoyl-[acp] + Malonyl-[acyl-carrier protein] => 3-Oxododecanoyl-[acp]. Decanoyl-[acp] + Malonyl-[acyl-carrier protein] <=> 3-Oxododecanoyl-[acp] + CO2 + Acyl-carrier protein (R04963, EC 2.3.1.179, 2.3.1.41). Catalysed by 3-oxoacyl-[acyl-carrier-protein] synthase I: S4054249_00665, S4054249_08645; 3-oxoacyl-[acyl-carrier-protein] synthase II: S4054249_13820, S4054249_14440.
Step 18: 3-Oxododecanoyl-[acp] => (3R)-3-Hydroxydodecanoyl-[acyl-carrier protein]. (3R)-3-Hydroxydodecanoyl-[acyl-carrier protein] + NADP+ <=> 3-Oxododecanoyl-[acp] + NADPH + H+ (R04964, EC 1.1.1.100). Catalysed by 3-oxoacyl-[acyl-carrier protein] reductase: S4054249_06250, fabG, S4054249_13800.
Step 19: (3R)-3-Hydroxydodecanoyl-[acyl-carrier protein] => trans-Dodec-2-enoyl-[acp]. (3R)-3-Hydroxydodecanoyl-[acyl-carrier protein] <=> trans-Dodec-2-enoyl-[acp] + H2O (R04965, EC 4.2.1.59). Catalysed by 3-hydroxyacyl-[acyl-carrier protein] dehydratase / trans-2-decenoyl-[acyl-carrier protein] isomerase: S4054249_11050; 3-hydroxyacyl-[acyl-carrier-protein] dehydratase: S4054249_06670, S4054249_13805.
Step 20: trans-Dodec-2-enoyl-[acp] => Dodecanoyl-[acyl-carrier protein]. Dodecanoyl-[acyl-carrier protein] + NAD+ <=> trans-Dodec-2-enoyl-[acp] + NADH + H+ (R04724, EC 1.3.1.9). Catalysed by enoyl-[acyl-carrier protein] reductase I: S4054249_25120; enoyl-[acyl-carrier protein] reductase / trans-2-enoyl-CoA reductase (NAD+): S4054249_04980. Alternatively: Dodecanoyl-[acyl-carrier protein] + NADP+ <=> trans-Dodec-2-enoyl-[acp] + NADPH + H+ (R04725, EC 1.3.1.10). Catalysed by enoyl-[acyl-carrier protein] reductase I: S4054249_25120.
Step 21: Dodecanoyl-[acyl-carrier protein] + Malonyl-[acyl-carrier protein] => 3-Oxotetradecanoyl-[acp]. Dodecanoyl-[acyl-carrier protein] + Malonyl-[acyl-carrier protein] <=> 3-Oxotetradecanoyl-[acp] + CO2 + Acyl-carrier protein (R04726, EC 2.3.1.179, 2.3.1.41). Catalysed by 3-oxoacyl-[acyl-carrier-protein] synthase I: S4054249_00665, S4054249_08645; 3-oxoacyl-[acyl-carrier-protein] synthase II: S4054249_13820, S4054249_14440.
Step 22: 3-Oxotetradecanoyl-[acp] => (3R)-3-Hydroxytetradecanoyl-[acyl-carrier protein]. (3R)-3-Hydroxytetradecanoyl-[acyl-carrier protein] + NADP+ <=> 3-Oxotetradecanoyl-[acp] + NADPH + H+ (R04566, EC 1.1.1.100). Catalysed by 3-oxoacyl-[acyl-carrier protein] reductase: S4054249_06250, fabG, S4054249_13800.
Step 23: (3R)-3-Hydroxytetradecanoyl-[acyl-carrier protein] => trans-Tetradec-2-enoyl-[acp]. (3R)-3-Hydroxytetradecanoyl-[acyl-carrier protein] <=> trans-Tetradec-2-enoyl-[acp] + H2O (R04568, EC 4.2.1.59). Catalysed by 3-hydroxyacyl-[acyl-carrier protein] dehydratase / trans-2-decenoyl-[acyl-carrier protein] isomerase: S4054249_11050; 3-hydroxyacyl-[acyl-carrier-protein] dehydratase: S4054249_06670, S4054249_13805.
Step 24: trans-Tetradec-2-enoyl-[acp] => Tetradecanoyl-[acp]. Tetradecanoyl-[acp] + NAD+ <=> trans-Tetradec-2-enoyl-[acp] + NADH + H+ (R04966, EC 1.3.1.9). Catalysed by enoyl-[acyl-carrier protein] reductase I: S4054249_25120; enoyl-[acyl-carrier protein] reductase / trans-2-enoyl-CoA reductase (NAD+): S4054249_04980. Alternatively: Tetradecanoyl-[acp] + NADP+ <=> trans-Tetradec-2-enoyl-[acp] + NADPH + H+ (R04967, EC 1.3.1.10). Catalysed by enoyl-[acyl-carrier protein] reductase I: S4054249_25120.
Step 25: Tetradecanoyl-[acp] + Malonyl-[acyl-carrier protein] => 3-Oxohexadecanoyl-[acp]. Tetradecanoyl-[acp] + Malonyl-[acyl-carrier protein] <=> 3-Oxohexadecanoyl-[acp] + CO2 + Acyl-carrier protein (R04968, EC 2.3.1.179, 2.3.1.41). Catalysed by 3-oxoacyl-[acyl-carrier-protein] synthase I: S4054249_00665, S4054249_08645; 3-oxoacyl-[acyl-carrier-protein] synthase II: S4054249_13820, S4054249_14440.
Step 26: 3-Oxohexadecanoyl-[acp] => (3R)-3-Hydroxypalmitoyl-[acyl-carrier protein]. (3R)-3-Hydroxypalmitoyl-[acyl-carrier protein] + NADP+ <=> 3-Oxohexadecanoyl-[acp] + NADPH + H+ (R04543, EC 1.1.1.100). Catalysed by 3-oxoacyl-[acyl-carrier protein] reductase: S4054249_06250, fabG, S4054249_13800.
Step 27: (3R)-3-Hydroxypalmitoyl-[acyl-carrier protein] => trans-Hexadec-2-enoyl-[acp]. (3R)-3-Hydroxypalmitoyl-[acyl-carrier protein] <=> trans-Hexadec-2-enoyl-[acp] + H2O (R04544, EC 4.2.1.59). Catalysed by 3-hydroxyacyl-[acyl-carrier protein] dehydratase / trans-2-decenoyl-[acyl-carrier protein] isomerase: S4054249_11050; 3-hydroxyacyl-[acyl-carrier-protein] dehydratase: S4054249_06670, S4054249_13805.
Step 28: trans-Hexadec-2-enoyl-[acp] => Hexadecanoyl-[acp]. Hexadecanoyl-[acp] + NAD+ <=> trans-Hexadec-2-enoyl-[acp] + NADH + H+ (R04969, EC 1.3.1.9). Catalysed by enoyl-[acyl-carrier protein] reductase I: S4054249_25120; enoyl-[acyl-carrier protein] reductase / trans-2-enoyl-CoA reductase (NAD+): S4054249_04980. Alternatively: Hexadecanoyl-[acp] + NADP+ <=> trans-Hexadec-2-enoyl-[acp] + NADPH + H+ (R04970, EC 1.3.1.10). Catalysed by enoyl-[acyl-carrier protein] reductase I: S4054249_25120.

Reaction sequence 2 (genes listed for only part of it)
Step 1: Palmitoyl-CoA => trans-Hexadec-2-enoyl-CoA. Palmitoyl-CoA + FAD <=> trans-Hexadec-2-enoyl-CoA + FADH2 (R01279, EC 1.3.99.-). Catalysed by acyl-CoA dehydrogenase: S4054249_13470, fadE (S4054249_17115), S4054249_21925.
Step 2: trans-Hexadec-2-enoyl-CoA <=> (S)-3-Hydroxyhexadecanoyl-CoA. (S)-3-Hydroxyhexadecanoyl-CoA <=> trans-Hexadec-2-enoyl-CoA + H2O (R04738, EC 4.2.1.17). Catalysed by 3-hydroxyacyl-CoA dehydrogenase / enoyl-CoA hydratase / 3-hydroxybutyryl-CoA epimerase: fadJ (S4054249_08835); 3-hydroxyacyl-CoA dehydrogenase / enoyl-CoA hydratase / 3-hydroxybutyryl-CoA epimerase / enoyl-CoA isomerase: fadB (S4054249_00050).
Step 3: (S)-3-Hydroxyhexadecanoyl-CoA <=> 3-Oxopalmitoyl-CoA. (S)-3-Hydroxyhexadecanoyl-CoA + NAD+ <=> 3-Oxopalmitoyl-CoA + NADH + H+ (R04737, EC 1.1.1.35). Catalysed by 3-hydroxyacyl-CoA dehydrogenase / enoyl-CoA hydratase / 3-hydroxybutyryl-CoA epimerase: fadJ; 3-hydroxyacyl-CoA dehydrogenase / enoyl-CoA hydratase / 3-hydroxybutyryl-CoA epimerase / enoyl-CoA isomerase: fadB.
Step 4: 3-Oxopalmitoyl-CoA <=> Tetradecanoyl-CoA + Acetyl-CoA. Tetradecanoyl-CoA + Acetyl-CoA <=> CoA + 3-Oxopalmitoyl-CoA (R03991, EC 2.3.1.16). Catalysed by acetyl-CoA acyltransferase: fadA (S4054249_00045), S4054249_08830.
Step 5: Tetradecanoyl-CoA => trans-Tetradec-2-enoyl-CoA. Tetradecanoyl-CoA + FAD <=> trans-Tetradec-2-enoyl-CoA + FADH2 (R03990, EC 1.3.99.-). Catalysed by acyl-CoA dehydrogenase: S4054249_13470, fadE, S4054249_21925.
Step 6: trans-Tetradec-2-enoyl-CoA <=> (S)-3-Hydroxytetradecanoyl-CoA. (S)-3-Hydroxytetradecanoyl-CoA <=> trans-Tetradec-2-enoyl-CoA + H2O (R04740, EC 4.2.1.17). Catalysed by 3-hydroxyacyl-CoA dehydrogenase / enoyl-CoA hydratase / 3-hydroxybutyryl-CoA epimerase: fadJ; 3-hydroxyacyl-CoA dehydrogenase / enoyl-CoA hydratase / 3-hydroxybutyryl-CoA epimerase / enoyl-CoA isomerase: fadB.
Step 7: (S)-3-Hydroxytetradecanoyl-CoA <=> 3-Oxotetradecanoyl-CoA. (S)-3-Hydroxytetradecanoyl-CoA + NAD+ <=> 3-Oxotetradecanoyl-CoA + NADH (R04739, EC 1.1.1.35). Catalysed by 3-hydroxyacyl-CoA dehydrogenase / enoyl-CoA hydratase / 3-hydroxybutyryl-CoA epimerase: fadJ; 3-hydroxyacyl-CoA dehydrogenase / enoyl-CoA hydratase / 3-hydroxybutyryl-CoA epimerase / enoyl-CoA isomerase: fadB.
Step 8: 3-Oxotetradecanoyl-CoA <=> Lauroyl-CoA + Acetyl-CoA. Lauroyl-CoA + Acetyl-CoA <=> CoA + 3-Oxotetradecanoyl-CoA (R03858, EC 2.3.1.16). Catalysed by acetyl-CoA acyltransferase: fadA, S4054249_08830.
Step 9: Lauroyl-CoA => 2-trans-Dodecenoyl-CoA. Lauroyl-CoA + FAD <=> 2-trans-Dodecenoyl-CoA + FADH2 (R03857, EC 1.3.99.-). Catalysed by acyl-CoA dehydrogenase: S4054249_13470, fadE, S4054249_21925.
Step 10: 2-trans-Dodecenoyl-CoA <=> (S)-3-Hydroxydodecanoyl-CoA. (S)-3-Hydroxydodecanoyl-CoA <=> 2-trans-Dodecenoyl-CoA + H2O (R04170, EC 4.2.1.17). Catalysed by 3-hydroxyacyl-CoA dehydrogenase / enoyl-CoA hydratase / 3-hydroxybutyryl-CoA epimerase: fadJ; 3-hydroxyacyl-CoA dehydrogenase / enoyl-CoA hydratase / 3-hydroxybutyryl-CoA epimerase / enoyl-CoA isomerase: fadB.
Step 11: (S)-3-Hydroxydodecanoyl-CoA <=> 3-Oxododecanoyl-CoA. (S)-3-Hydroxydodecanoyl-CoA + NAD+ <=> 3-Oxododecanoyl-CoA + NADH + H+ (R04741, EC 1.1.1.35). Catalysed by 3-hydroxyacyl-CoA dehydrogenase / enoyl-CoA hydratase / 3-hydroxybutyryl-CoA epimerase: fadJ; 3-hydroxyacyl-CoA dehydrogenase / enoyl-CoA hydratase / 3-hydroxybutyryl-CoA epimerase / enoyl-CoA isomerase: fadB.
Step 12: 3-Oxododecanoyl-CoA <=> Decanoyl-CoA + Acetyl-CoA. Decanoyl-CoA + Acetyl-CoA <=> CoA + 3-Oxododecanoyl-CoA (R04742, EC 2.3.1.16). Catalysed by acetyl-CoA acyltransferase: fadA, S4054249_08830.
Step 13: Decanoyl-CoA => trans-Dec-2-enoyl-CoA. Decanoyl-CoA + FAD <=> trans-Dec-2-enoyl-CoA + FADH2 (R04754, EC 1.3.99.-). Catalysed by acyl-CoA dehydrogenase: S4054249_13470, fadE, S4054249_21925.
Step 14: trans-Dec-2-enoyl-CoA <=> (S)-Hydroxydecanoyl-CoA. (S)-Hydroxydecanoyl-CoA <=> trans-Dec-2-enoyl-CoA + H2O (R04744, EC 4.2.1.17). Catalysed by 3-hydroxyacyl-CoA dehydrogenase / enoyl-CoA hydratase / 3-hydroxybutyryl-CoA epimerase: fadJ; 3-hydroxyacyl-CoA dehydrogenase / enoyl-CoA hydratase / 3-hydroxybutyryl-CoA epimerase / enoyl-CoA isomerase: fadB.
Step 15: (S)-Hydroxydecanoyl-CoA <=> 3-Oxodecanoyl-CoA. Reaction R04743. No gene is listed for this step.
Step 16: 3-Oxodecanoyl-CoA <=> Octanoyl-CoA + Acetyl-CoA. Octanoyl-CoA + Acetyl-CoA <=> CoA + 3-Oxodecanoyl-CoA (R03778, EC 2.3.1.16). Catalysed by acetyl-CoA acyltransferase: fadA, S4054249_08830.
Step 17: Octanoyl-CoA => trans-Oct-2-enoyl-CoA. Octanoyl-CoA + FAD <=> trans-Oct-2-enoyl-CoA + FADH2 (R03777, EC 1.3.99.-). Catalysed by acyl-CoA dehydrogenase: S4054249_13470, fadE, S4054249_21925.
Step 18: trans-Oct-2-enoyl-CoA <=> (S)-3-Hydroxyoctanoyl-CoA. (S)-3-Hydroxyoctanoyl-CoA <=> trans-Oct-2-enoyl-CoA + H2O (R04746, EC 4.2.1.17). Catalysed by 3-hydroxyacyl-CoA dehydrogenase / enoyl-CoA hydratase / 3-hydroxybutyryl-CoA epimerase: fadJ; 3-hydroxyacyl-CoA dehydrogenase / enoyl-CoA hydratase / 3-hydroxybutyryl-CoA epimerase / enoyl-CoA isomerase: fadB.
Step 19: (S)-3-Hydroxyoctanoyl-CoA <=> 3-Oxooctanoyl-CoA. (S)-3-Hydroxyoctanoyl-CoA + NAD+ <=> 3-Oxooctanoyl-CoA + NADH + H+ (R04745, EC 1.1.1.35). Catalysed by 3-hydroxyacyl-CoA dehydrogenase / enoyl-CoA hydratase / 3-hydroxybutyryl-CoA epimerase: fadJ; 3-hydroxyacyl-CoA dehydrogenase / enoyl-CoA hydratase / 3-hydroxybutyryl-CoA epimerase / enoyl-CoA isomerase: fadB.
Step 20: 3-Oxooctanoyl-CoA <=> Hexanoyl-CoA + Acetyl-CoA. Hexanoyl-CoA + Acetyl-CoA <=> CoA + 3-Oxooctanoyl-CoA (R04747, EC 2.3.1.16). Catalysed by acetyl-CoA acyltransferase: fadA, S4054249_08830.
Step 21: Hexanoyl-CoA => trans-Hex-2-enoyl-CoA. Hexanoyl-CoA + FAD <=> trans-Hex-2-enoyl-CoA + FADH2 (R04751, EC 1.3.99.-). Catalysed by acyl-CoA dehydrogenase: S4054249_13470, fadE, S4054249_21925.
Step 22: trans-Hex-2-enoyl-CoA <=> (S)-Hydroxyhexanoyl-CoA. (S)-Hydroxyhexanoyl-CoA <=> trans-Hex-2-enoyl-CoA + H2O (R04749, EC 4.2.1.17). Catalysed by 3-hydroxyacyl-CoA dehydrogenase / enoyl-CoA hydratase / 3-hydroxybutyryl-CoA epimerase: fadJ; 3-hydroxyacyl-CoA dehydrogenase / enoyl-CoA hydratase / 3-hydroxybutyryl-CoA epimerase / enoyl-CoA isomerase: fadB.
Step 23: (S)-Hydroxyhexanoyl-CoA <=> 3-Oxohexanoyl-CoA. (S)-Hydroxyhexanoyl-CoA + NAD+ <=> 3-Oxohexanoyl-CoA + NADH + H+ (R04748, EC 1.1.1.35). Catalysed by 3-hydroxyacyl-CoA dehydrogenase / enoyl-CoA hydratase / 3-hydroxybutyryl-CoA epimerase: fadJ; 3-hydroxyacyl-CoA dehydrogenase / enoyl-CoA hydratase / 3-hydroxybutyryl-CoA epimerase / enoyl-CoA isomerase: fadB.
Step 24: 3-Oxohexanoyl-CoA <=> Butanoyl-CoA + Acetyl-CoA. Acetyl-CoA + Butanoyl-CoA <=> CoA + 3-Oxohexanoyl-CoA (R01177, EC 2.3.1.16, 2.3.1.9). Catalysed by acetyl-CoA C-acetyltransferase: S4054249_13900; acetyl-CoA acyltransferase: fadA, S4054249_08830.
Step 25: Butanoyl-CoA <=> Crotonoyl-CoA. Butanoyl-CoA + FAD <=> FADH2 + Crotonoyl-CoA (R01175, EC 1.3.99.-). Catalysed by acyl-CoA dehydrogenase: S4054249_13470, fadE, S4054249_21925.
Step 26: Crotonoyl-CoA <=> (S)-3-Hydroxybutanoyl-CoA. (S)-3-Hydroxybutanoyl-CoA <=> Crotonoyl-CoA + H2O (R03026, EC 4.2.1.17). Catalysed by 3-hydroxyacyl-CoA dehydrogenase / enoyl-CoA hydratase / 3-hydroxybutyryl-CoA epimerase: fadJ; 3-hydroxyacyl-CoA dehydrogenase / enoyl-CoA hydratase / 3-hydroxybutyryl-CoA epimerase / enoyl-CoA isomerase: fadB.
Step 27: (S)-3-Hydroxybutanoyl-CoA <=> Acetoacetyl-CoA. (S)-3-Hydroxybutanoyl-CoA + NAD+ <=> Acetoacetyl-CoA + NADH + H+ (R01975, EC 1.1.1.35). Catalysed by 3-hydroxyacyl-CoA dehydrogenase / enoyl-CoA hydratase / 3-hydroxybutyryl-CoA epimerase: fadJ; 3-hydroxyacyl-CoA dehydrogenase / enoyl-CoA hydratase / 3-hydroxybutyryl-CoA epimerase / enoyl-CoA isomerase: fadB.
Step 28: Acetoacetyl-CoA <=> Acetyl-CoA. 2 Acetyl-CoA <=> CoA + Acetoacetyl-CoA (R00238, EC 2.3.1.16, 2.3.1.9). Catalysed by acetyl-CoA C-acetyltransferase: S4054249_13900; acetyl-CoA acyltransferase: fadA, S4054249_08830.

Reaction sequence 3 (genes listed for only part of it)
Step 1: Acetyl-CoA => Malonyl-CoA. ATP + Acetyl-CoA + HCO3- <=> ADP + Orthophosphate + Malonyl-CoA (R00742, EC 6.4.1.2). Catalysed by acetyl-CoA carboxylase, biotin carboxylase subunit: S4054249_01825; acetyl-CoA carboxylase carboxyl transferase subunit alpha: S4054249_06695; acetyl-CoA carboxylase carboxyl transferase subunit beta: S4054249_17085; acetyl-CoA carboxylase biotin carboxyl carrier protein: S4054249_01830.
Step 2: Malonyl-CoA => Malonyl-[acyl-carrier protein]. Malonyl-CoA + Acyl-carrier protein <=> CoA + Malonyl-[acyl-carrier protein] (R01626, EC 2.3.1.39). Catalysed by [acyl-carrier-protein] S-malonyltransferase: S4054249_14455.
Step 3: From the substrate of step 1: Acetyl-CoA => Acetyl-[acyl-carrier protein]. Reaction R01624. No gene is listed for this step.
Step 4: Acetyl-[acyl-carrier protein] + Malonyl-[acyl-carrier protein] => Acetoacetyl-[acp]. Reaction R04355 (S4054249_00665, S4054249_08645, S4054249_13820, S4054249_14440), as in step 1 of reaction sequence 1.
* Alternative to steps 3-4: Acetyl-CoA + Malonyl-[acyl-carrier protein] => Acetoacetyl-[acp]. Acetyl-CoA + Malonyl-[acyl-carrier protein] <=> Acetoacetyl-[acp] + CoA + CO2 (R10707, EC 2.3.1.180). Catalysed by 3-oxoacyl-[acyl-carrier-protein] synthase III: S4054249_21705; acetoacetyl-[acyl-carrier protein] synthase: S4054249_09260.

Further reactions
* Hexadecanoic acid => Palmitoyl-CoA. ATP + Hexadecanoic acid + CoA <=> AMP + Palmitoyl-CoA + Diphosphate (R01280, EC 6.2.1.3). Catalysed by long-chain-fatty-acid---CoA ligase: S4054249_06320, S4054249_22735.
* Hexadecanoyl-[acp] => 3-Oxostearoyl-[acp]. Hexadecanoyl-[acp] + Malonyl-[acyl-carrier protein] <=> 3-Oxostearoyl-[acp] + Acyl-carrier protein + CO2 (R07762, EC 2.3.1.179, 2.3.1.41). Catalysed by 3-oxoacyl-[acyl-carrier-protein] synthase I: S4054249_00665, S4054249_08645; 3-oxoacyl-[acyl-carrier-protein] synthase II: S4054249_13820, S4054249_14440.
* 3-Oxostearoyl-[acp] => (3R)-3-Hydroxyoctadecanoyl-[acyl-carrier protein]. 3-Oxostearoyl-[acp] + NADPH + H+ <=> (3R)-3-Hydroxyoctadecanoyl-[acyl-carrier protein] + NADP+ (R07763, EC 1.1.1.100). Catalysed by 3-oxoacyl-[acyl-carrier protein] reductase: S4054249_06250, fabG, S4054249_13800.
* (3R)-3-Hydroxyoctadecanoyl-[acyl-carrier protein] => (2E)-Octadecenoyl-[acp]. (3R)-3-Hydroxyoctadecanoyl-[acyl-carrier protein] <=> (2E)-Octadecenoyl-[acp] + H2O (R07764, EC 2.3.1.-, 4.2.1.-). Catalysed by 3-hydroxyacyl-[acyl-carrier-protein] dehydratase: S4054249_06670, S4054249_13805.
* (2E)-Octadecenoyl-[acp] => Octadecanoyl-[acyl-carrier protein]. (2E)-Octadecenoyl-[acp] + NADH + H+ <=> Octadecanoyl-[acyl-carrier protein] + NAD+ (R07765, EC 1.3.1.9). Catalysed by enoyl-[acyl-carrier protein] reductase I: S4054249_25120.
* Links Stearoyl-CoA and Oleoyl-CoA. Stearoyl-CoA + 2 Ferrocytochrome b5 + Oxygen + 2 H+ <=> Oleoyl-CoA + 2 Ferricytochrome b5 + 2 H2O (R02222, EC 1.14.19.1). Catalysed by stearoyl-CoA desaturase (Delta-9 desaturase): S4054249_19940.

This pathway is Fatty acid metabolism - Pseudoalteromonas luteoviolacea.
KEGG pathway plz01212
Class: Pathway map

Modules complete in this genome
* beta-Oxidation, acyl-CoA synthesis (M00086)
* Fatty acid biosynthesis, initiation (M00082)
* Fatty acid biosynthesis, elongation (M00083)
* beta-Oxidation (M00087)
